One carbon pool by folate - Bradyrhizobium sp. I71
KEGG pathway brai00670
Organism: Bradyrhizobium sp. I71 (Prokaryotes > Bacteria > Alphaproteobacteria > Bradyrhizobium)
The steps and any description are KEGG's general ones. This genome's genes are matched to them by orthology.
Only part of this genome's gene assignments is listed here.
Class: Metabolism > Metabolism of cofactors and vitamins

Reactions:
- 5,10-Methylenetetrahydrofolate <=> 5,10-Methenyltetrahydrofolate. 5,10-Methylenetetrahydrofolate + NADP+ <=> 5,10-Methenyltetrahydrofolate + NADPH (R01220, EC 1.5.1.5). Catalysed by methylenetetrahydrofolate dehydrogenase (NADP+) / methenyltetrahydrofolate cyclohydrolase: folD (FJV43_17235).
- 5,10-Methenyltetrahydrofolate <=> 10-Formyltetrahydrofolate. 5,10-Methenyltetrahydrofolate + H2O <=> 10-Formyltetrahydrofolate + H+ (R01655, EC 3.5.4.9). Catalysed by methylenetetrahydrofolate dehydrogenase (NADP+) / methenyltetrahydrofolate cyclohydrolase: folD.
- 5-Methyltetrahydrofolate <=> Tetrahydrofolate. 5-Methyltetrahydrofolate + L-Homocysteine <=> Tetrahydrofolate + L-Methionine (R00946, EC 2.1.1.13). Catalysed by 5-methyltetrahydrofolate--homocysteine methyltransferase: metH (FJV43_12540).
- Tetrahydrofolate <=> 5,10-Methylenetetrahydrofolate. [Protein]-S8-aminomethyldihydrolipoyllysine + Tetrahydrofolate <=> Dihydrolipoylprotein + 5,10-Methylenetetrahydrofolate + Ammonia (R04125, EC 2.1.2.10). Catalysed by glycine cleavage system T protein (aminomethyltransferase): gcvT (FJV43_04795).
- 5,10-Methylenetetrahydrofolate => 5-Methyltetrahydrofolate. 5-Methyltetrahydrofolate + NAD+ <=> 5,10-Methylenetetrahydrofolate + NADH + H+ (R07168, EC 1.5.1.54). Catalysed by methylenetetrahydrofolate reductase (NADH): metF (FJV43_12535).
- 5,10-Methenyltetrahydrofolate => Folinic acid. Folinic acid <=> 5,10-Methenyltetrahydrofolate + H2O (R02300, EC 2.1.2.10). Catalysed by glycine cleavage system T protein (aminomethyltransferase): gcvT.
- 10-Formyltetrahydrofolate => Tetrahydrofolate. 10-Formyltetrahydrofolate + H2O <=> Formate + Tetrahydrofolate (R00944, EC 3.5.1.10). Catalysed by formyltetrahydrofolate deformylase: purU (FJV43_05670).
- 10-Formyltetrahydrofolate <=> Tetrahydrofolate. 10-Formyltetrahydrofolate + 1-(5'-Phosphoribosyl)-5-amino-4-imidazolecarboxamide <=> Tetrahydrofolate + 1-(5'-Phosphoribosyl)-5-formamido-4-imidazolecarboxamide (R04560, EC 2.1.2.3). Catalysed by phosphoribosylaminoimidazolecarboxamide formyltransferase / IMP cyclohydrolase: purH (FJV43_17075).

Other genes on the map:
- gcvP (FJV43_04805): glycine cleavage system P protein (glycine dehydrogenase) [K00281; EC 1.4.4.2]
- gcvH (FJV43_04800): glycine cleavage system H protein [K02437]
